Microbial metabolism in diverse environments - Brevibacillus formosus (part 1 of 2)
KEGG pathway bfm01120
Organism: Brevibacillus formosus (Prokaryotes > Bacteria > Bacilli > Brevibacillus)
Projected from a reference pathway through KEGG orthologs, so not all of it need apply to this organism.
Class: Pathway map

## Pentose phosphate pathway, non-oxidative phase, fructose-6P => ribose-5P (module M00007, complete in this genome)
1. D-Fructose 6-phosphate + D-Glyceraldehyde 3-phosphate <=> D-Erythrose 4-phosphate + D-Xylulose 5-phosphate (R01067, EC 2.2.1.1). Catalysed by transketolase: BP422_17170.
2. D-Erythrose 4-phosphate + D-Fructose 6-phosphate <=> Sedoheptulose 7-phosphate + D-Glyceraldehyde 3-phosphate. Sedoheptulose 7-phosphate + D-Glyceraldehyde 3-phosphate <=> D-Erythrose 4-phosphate + D-Fructose 6-phosphate (R08575, EC 2.2.1.2). Catalysed by transaldolase: BP422_23115.
3. Sedoheptulose 7-phosphate + D-Glyceraldehyde 3-phosphate <=> D-Ribose 5-phosphate + D-Xylulose 5-phosphate (R01641, EC 2.2.1.1). Catalysed by transketolase: BP422_17170.
4. D-Xylulose 5-phosphate <=> D-Ribulose 5-phosphate. D-Ribulose 5-phosphate <=> D-Xylulose 5-phosphate (R01529, EC 5.1.3.1). Catalysed by ribulose-phosphate 3-epimerase: BP422_13975.
5. D-Ribulose 5-phosphate <=> D-Ribose 5-phosphate. D-Ribose 5-phosphate <=> D-Ribulose 5-phosphate (R01056, EC 5.3.1.6). Catalysed by ribose 5-phosphate isomerase A: BP422_15060; ribose 5-phosphate isomerase B: BP422_23030.

## Assimilatory sulfate reduction, sulfate => H2S (module M00176, complete in this genome)
1. Sulfate <=> Adenylyl sulfate. ATP + Sulfate <=> Diphosphate + Adenylyl sulfate (R00529, EC 2.7.7.4). Catalysed by sulfate adenylyltransferase: BP422_03270, BP422_17025.
2. Adenylyl sulfate <=> 3'-Phosphoadenylyl sulfate. ATP + Adenylyl sulfate <=> ADP + 3'-Phosphoadenylyl sulfate (R00509, EC 2.7.1.25). Catalysed by adenylylsulfate kinase: BP422_17020.
3. 3'-Phosphoadenylyl sulfate <=> Sulfite. Thioredoxin + 3'-Phosphoadenylyl sulfate <=> Thioredoxin disulfide + Sulfite + Adenosine 3',5'-bisphosphate (R02021, EC 1.8.4.8). Catalysed by phosphoadenosine phosphosulfate reductase: BP422_03265, BP422_17030.
4. Sulfite <=> Hydrogen sulfide. Hydrogen sulfide + 3 NADP+ + 3 H2O <=> Sulfite + 3 NADPH + 3 H+ (R00858, EC 1.8.1.2). Catalysed by sulfite reductase (NADPH) flavoprotein alpha-component: BP422_24790; sulfite reductase (NADPH) hemoprotein beta-component: BP422_24785.

## Assimilatory nitrate reduction, nitrate => ammonia (module M00531, complete in this genome)
1. Nitrate <=> Nitrite. Nitrite + Acceptor + H2O <=> Nitrate + Reduced acceptor (R00798, EC 1.7.99.-). Catalysed by assimilatory nitrate reductase catalytic subunit: BP422_19310.
2. Nitrite <=> Ammonia. Ammonia + 2 H2O + 6 Oxidized ferredoxin <=> Nitrite + 6 Reduced ferredoxin + 6 H+ (R00790, EC 1.7.7.1). Catalysed by ferredoxin-nitrite reductase: BP422_17045.

## Phosphate acetyltransferase-acetate kinase pathway, acetyl-CoA => acetate (module M00579, complete in this genome)
1. Acetyl-CoA <=> Acetyl phosphate. Acetyl-CoA + Orthophosphate <=> CoA + Acetyl phosphate (R00230, EC 2.3.1.8). Catalysed by putative phosphotransacetylase: BP422_23720.
2. Acetyl phosphate <=> Acetate. ATP + Acetate <=> ADP + Acetyl phosphate (R00315, EC 2.7.2.1). Catalysed by acetate kinase: BP422_20525.

## Reductive pentose phosphate cycle (Calvin cycle) (module M00165, partly present)
1. CO2 + D-Ribulose 1,5-bisphosphate <=> 3-Phospho-D-glycerate. Reaction R00024. No gene is listed for this step.
2. 3-Phospho-D-glycerate <=> 3-Phospho-D-glyceroyl phosphate. ATP + 3-Phospho-D-glycerate <=> ADP + 3-Phospho-D-glyceroyl phosphate (R01512, EC 2.7.2.3). Catalysed by phosphoglycerate kinase: BP422_22180.
3. 3-Phospho-D-glyceroyl phosphate <=> D-Glyceraldehyde 3-phosphate. D-Glyceraldehyde 3-phosphate + Orthophosphate + NAD+ <=> 3-Phospho-D-glyceroyl phosphate + NADH + H+ (R01061, EC 1.2.1.12, 1.2.1.59). Catalysed by glyceraldehyde 3-phosphate dehydrogenase (phosphorylating): BP422_22185; glyceraldehyde-3-phosphate dehydrogenase (NAD(P)+) (phosphorylating): BP422_02185. Alternatively: D-Glyceraldehyde 3-phosphate + Orthophosphate + NADP+ <=> 3-Phospho-D-glyceroyl phosphate + NADPH + H+ (R01063, EC 1.2.1.59). Catalysed by glyceraldehyde-3-phosphate dehydrogenase (NAD(P)+) (phosphorylating): BP422_02185.
4. D-Glyceraldehyde 3-phosphate <=> Glycerone phosphate (R01015, EC 5.3.1.1). Catalysed by triosephosphate isomerase (TIM): BP422_22175.
5. D-Glyceraldehyde 3-phosphate + Glycerone phosphate <=> D-Fructose 1,6-bisphosphate. D-Fructose 1,6-bisphosphate <=> Glycerone phosphate + D-Glyceraldehyde 3-phosphate (R01068, EC 4.1.2.13). Catalysed by fructose-bisphosphate aldolase, class II: BP422_23120.
6. D-Fructose 1,6-bisphosphate <=> D-Fructose 6-phosphate. D-Fructose 1,6-bisphosphate + H2O <=> D-Fructose 6-phosphate + Orthophosphate (R00762, EC 3.1.3.11). Catalysed by fructose-1,6-bisphosphatase II: BP422_19850, BP422_23105.
7. D-Fructose 6-phosphate + D-Glyceraldehyde 3-phosphate <=> D-Erythrose 4-phosphate + D-Xylulose 5-phosphate. Reaction R01067 (BP422_17170), as in step 1 of module M00007.
8. D-Erythrose 4-phosphate + Glycerone phosphate <=> Sedoheptulose 1,7-bisphosphate. Sedoheptulose 1,7-bisphosphate <=> Glycerone phosphate + D-Erythrose 4-phosphate (R01829, EC 4.1.2.13). Catalysed by fructose-bisphosphate aldolase, class II: BP422_23120.
9. From the product of step 7: D-Erythrose 4-phosphate + D-Fructose 6-phosphate <=> Sedoheptulose 7-phosphate + D-Glyceraldehyde 3-phosphate. Reaction R08575 (BP422_23115), as in step 2 of module M00007.
10. From the product of step 8: Sedoheptulose 1,7-bisphosphate <=> Sedoheptulose 7-phosphate. Reaction R01845. No gene is listed for this step.
11. Sedoheptulose 7-phosphate + D-Glyceraldehyde 3-phosphate <=> D-Ribose 5-phosphate + D-Xylulose 5-phosphate. Reaction R01641 (BP422_17170), as in step 3 of module M00007.
12. D-Ribose 5-phosphate <=> D-Ribulose 5-phosphate. Reaction R01056 (BP422_15060, BP422_23030), as in step 5 of module M00007.
13. From the product of step 11: D-Xylulose 5-phosphate <=> D-Ribulose 5-phosphate. Reaction R01529 (BP422_13975), as in step 4 of module M00007.
14. D-Ribulose 5-phosphate <=> D-Ribulose 1,5-bisphosphate. Reaction R01523. No gene is listed for this step.

## Pentose phosphate pathway (Pentose phosphate cycle) (module M00004, partly present)
1. beta-D-Glucose 6-phosphate <=> D-Glucono-1,5-lactone 6-phosphate. beta-D-Glucose 6-phosphate + NADP+ <=> D-Glucono-1,5-lactone 6-phosphate + NADPH + H+ (R02736, EC 1.1.1.363, 1.1.1.49). Catalysed by glucose-6-phosphate 1-dehydrogenase: BP422_14150. Alternatively: beta-D-Glucose 6-phosphate + NAD+ <=> D-Glucono-1,5-lactone 6-phosphate + NADH + H+ (R10907, EC 1.1.1.363). Catalysed by glucose-6-phosphate 1-dehydrogenase: BP422_14150.
2. D-Glucono-1,5-lactone 6-phosphate <=> 6-Phospho-D-gluconate. Reaction R02035. No gene is listed for this step.
3. 6-Phospho-D-gluconate <=> D-Ribulose 5-phosphate. 6-Phospho-D-gluconate + NADP+ <=> D-Ribulose 5-phosphate + CO2 + NADPH + H+ (R01528, EC 1.1.1.44). Catalysed by 6-phosphogluconate dehydrogenase: BP422_08870. Alternatively: 6-Phospho-D-gluconate + NAD+ <=> D-Ribulose 5-phosphate + CO2 + NADH + H+ (R10221, EC 1.1.1.343). Catalysed by 6-phosphogluconate dehydrogenase: BP422_08870.
4. D-Ribulose 5-phosphate <=> D-Xylulose 5-phosphate. Reaction R01529 (BP422_13975), as in step 4 of module M00007.
5. From the product of step 3: D-Ribulose 5-phosphate <=> D-Ribose 5-phosphate. Reaction R01056 (BP422_15060, BP422_23030), as in step 5 of module M00007.
6. D-Ribose 5-phosphate + D-Xylulose 5-phosphate <=> Sedoheptulose 7-phosphate + D-Glyceraldehyde 3-phosphate. Reaction R01641 (BP422_17170), as in step 3 of module M00007.
7. Sedoheptulose 7-phosphate + D-Glyceraldehyde 3-phosphate <=> D-Erythrose 4-phosphate + D-Fructose 6-phosphate. Reaction R08575 (BP422_23115), as in step 2 of module M00007.
8. D-Erythrose 4-phosphate + D-Xylulose 5-phosphate <=> D-Fructose 6-phosphate + D-Glyceraldehyde 3-phosphate. Reaction R01067 (BP422_17170), as in step 1 of module M00007.
9. D-Fructose 6-phosphate <=> alpha-D-Glucose 6-phosphate. alpha-D-Glucose 6-phosphate <=> D-Fructose 6-phosphate (R13199, EC 5.3.1.9). Catalysed by glucose-6-phosphate isomerase: BP422_29795; glucose/mannose-6-phosphate isomerase: BP422_24610.
10. alpha-D-Glucose 6-phosphate <=> beta-D-Glucose 6-phosphate (R02739, EC 5.3.1.9). Catalysed by glucose-6-phosphate isomerase: BP422_29795; glucose/mannose-6-phosphate isomerase: BP422_24610.

## Reductive citrate cycle (Arnon-Buchanan cycle) (module M00173, partly present)
1. Acetyl-CoA <=> Pyruvate. 2 Reduced ferredoxin + Acetyl-CoA + CO2 + 2 H+ <=> 2 Oxidized ferredoxin + Pyruvate + CoA (R01196, EC 1.2.7.11). Catalysed by 2-oxoglutarate/2-oxoacid ferredoxin oxidoreductase subunit alpha: BP422_12350; 2-oxoglutarate/2-oxoacid ferredoxin oxidoreductase subunit beta: BP422_12345.
2. Pyruvate <=> Phosphoenolpyruvate. Reaction R00199 or R00206. No gene is listed for this step.
3. Phosphoenolpyruvate <=> Oxaloacetate. Reaction R00345. No gene is listed for this step.
  Alternative to steps 2-3: Pyruvate <=> Oxaloacetate. ATP + Pyruvate + HCO3- <=> ADP + Orthophosphate + Oxaloacetate (R00344, EC 6.4.1.1). Catalysed by pyruvate carboxylase: BP422_16190.
4. Oxaloacetate <=> (S)-Malate. (S)-Malate + NAD+ <=> Oxaloacetate + NADH + H+ (R00342, EC 1.1.1.37). Catalysed by malate dehydrogenase: BP422_02090, BP422_23670.
5. (S)-Malate <=> Fumarate. (S)-Malate <=> Fumarate + H2O (R01082, EC 4.2.1.2). Catalysed by fumarate hydratase, class I: BP422_05990; fumarate hydratase, class II: BP422_23960.
6. Fumarate <=> Succinate. Quinone + Succinate <=> Hydroquinone + Fumarate (R02164, EC 1.3.5.1). Catalysed by succinate dehydrogenase flavoprotein subunit: BP422_03595; succinate dehydrogenase iron-sulfur subunit: BP422_03600; succinate dehydrogenase cytochrome b subunit: BP422_03590.
7. Succinate <=> Succinyl-CoA. ATP + Succinate + CoA <=> ADP + Orthophosphate + Succinyl-CoA (R00405, EC 6.2.1.5). Catalysed by succinyl-CoA synthetase alpha subunit: BP422_12855; succinyl-CoA synthetase beta subunit: BP422_12860.
8. Succinyl-CoA <=> 2-Oxoglutarate. 2 Reduced ferredoxin + Succinyl-CoA + CO2 + 2 H+ <=> 2 Oxidized ferredoxin + 2-Oxoglutarate + CoA (R01197, EC 1.2.7.11, 1.2.7.3). Catalysed by 2-oxoglutarate/2-oxoacid ferredoxin oxidoreductase subunit alpha: BP422_12350; 2-oxoglutarate/2-oxoacid ferredoxin oxidoreductase subunit beta: BP422_12345.
9. 2-Oxoglutarate <=> Isocitrate. Isocitrate + NADP+ <=> 2-Oxoglutarate + CO2 + NADPH + H+ (R00267, EC 1.1.1.42). Catalysed by isocitrate dehydrogenase: BP422_02085.
10. Isocitrate <=> cis-Aconitate. Isocitrate <=> cis-Aconitate + H2O (R01900, EC 4.2.1.3). Catalysed by aconitate hydratase A / 2-methylisocitrate dehydratase: BP422_16760.
11. cis-Aconitate <=> Citrate. Citrate <=> cis-Aconitate + H2O (R01325, EC 4.2.1.3). Catalysed by aconitate hydratase A / 2-methylisocitrate dehydratase: BP422_16760.
12. Citrate <=> (3S)-Citryl-CoA. Reaction R01322. No gene is listed for this step.
13. (3S)-Citryl-CoA <=> Oxaloacetate + Acetyl-CoA. Reaction R00354. No gene is listed for this step.

## Catechol meta-cleavage, catechol => acetyl-CoA / 4-methylcatechol => propanoyl-CoA (module M00569, partly present)
1. Catechol <=> 2-Hydroxymuconate semialdehyde. Reaction R00816. No gene is listed for this step.
2. 2-Hydroxymuconate semialdehyde <=> 2-Hydroxymuconate. 2-Hydroxymuconate semialdehyde + NAD+ + H2O <=> 2-Hydroxymuconate + NADH + H+ (R02762, EC 1.2.1.85). Catalysed by aminomuconate-semialdehyde/2-hydroxymuconate-6-semialdehyde dehydrogenase: BP422_09705.
3. 2-Hydroxymuconate <=> gamma-Oxalocrotonate (R03966, EC 5.3.2.6). Catalysed by 4-oxalocrotonate tautomerase: BP422_19460, BP422_21485.
4. gamma-Oxalocrotonate <=> 2-Hydroxy-2,4-pentadienoate. gamma-Oxalocrotonate <=> 2-Hydroxy-2,4-pentadienoate + CO2 (R02602, EC 4.1.1.77). Catalysed by 2-oxo-3-hexenedioate decarboxylase: BP422_09725.
5. 2-Hydroxy-2,4-pentadienoate <=> 4-Hydroxy-2-oxopentanoate. 2-Hydroxy-2,4-pentadienoate + H2O <=> 4-Hydroxy-2-oxopentanoate (R02601, EC 4.2.1.80). Catalysed by 2-keto-4-pentenoate hydratase: BP422_09710.
6. 4-Hydroxy-2-oxopentanoate <=> Pyruvate + Acetaldehyde. Acetaldehyde + Pyruvate <=> 4-Hydroxy-2-oxopentanoate (R00750, EC 4.1.3.39). Catalysed by 4-hydroxy 2-oxovalerate aldolase: BP422_09720.
7. Acetaldehyde <=> Acetyl-CoA. Acetaldehyde + CoA + NAD+ <=> Acetyl-CoA + NADH + H+ (R00228, EC 1.2.1.10). Catalysed by acetaldehyde dehydrogenase (acetylating): BP422_23730; acetaldehyde dehydrogenase: BP422_09715.
8. New starting compound: 4-Methylcatechol <=> 2-Hydroxy-5-methyl-cis,cis-muconic semialdehyde. Reaction R05295. No gene is listed for this step.
9. 2-Hydroxy-5-methyl-cis,cis-muconic semialdehyde <=> 2-Hydroxy-5-methyl-cis,cis-muconate. 2-Hydroxy-5-methyl-cis,cis-muconic semialdehyde + NAD+ + H2O <=> 2-Hydroxy-5-methyl-cis,cis-muconate + NADH + H+ (R05353, EC 1.2.1.85). Catalysed by aminomuconate-semialdehyde/2-hydroxymuconate-6-semialdehyde dehydrogenase: BP422_09705.
10. 2-Hydroxy-5-methyl-cis,cis-muconate <=> 2-Oxo-5-methyl-cis-muconate (R05389, EC 5.3.2.6). Catalysed by 4-oxalocrotonate tautomerase: BP422_19460, BP422_21485.
11. 2-Oxo-5-methyl-cis-muconate <=> 2-Hydroxy-cis-hex-2,4-dienoate. 2-Oxo-5-methyl-cis-muconate <=> 2-Hydroxy-cis-hex-2,4-dienoate + CO2 (R05374, EC 4.1.1.77). Catalysed by 2-oxo-3-hexenedioate decarboxylase: BP422_09725.
12. 2-Hydroxy-cis-hex-2,4-dienoate <=> 4-Hydroxy-2-oxohexanoic acid. Reaction R05864. No gene is listed for this step.
13. 4-Hydroxy-2-oxohexanoic acid <=> Pyruvate + Propanal. Reaction R05298. No gene is listed for this step.
14. Propanal <=> Propanoyl-CoA. Reaction R09097. No gene is listed for this step.

## Phenylacetate degradation, phenylaxetate => acetyl-CoA/succinyl-CoA (module M00878, partly present)
1. Phenylacetic acid <=> Phenylacetyl-CoA. ATP + Phenylacetic acid + CoA <=> AMP + Diphosphate + Phenylacetyl-CoA (R02539, EC 6.2.1.30). Catalysed by phenylacetate-CoA ligase: BP422_20780.
2. Phenylacetyl-CoA <=> 2-(1,2-Epoxy-1,2-dihydrophenyl)acetyl-CoA. Phenylacetyl-CoA + Oxygen + NADPH + H+ <=> 2-(1,2-Epoxy-1,2-dihydrophenyl)acetyl-CoA + H2O + NADP+ (R09838, EC 1.14.13.149). Catalysed by ring-1,2-phenylacetyl-CoA epoxidase subunit PaaA: BP422_20705; ring-1,2-phenylacetyl-CoA epoxidase subunit PaaB: BP422_20700; ring-1,2-phenylacetyl-CoA epoxidase subunit PaaC: BP422_20695; ring-1,2-phenylacetyl-CoA epoxidase subunit PaaD: BP422_20690.
3. 2-(1,2-Epoxy-1,2-dihydrophenyl)acetyl-CoA <=> 2-Oxepin-2(3H)-ylideneacetyl-CoA (R09837, EC 5.3.3.18). Catalysed by 2-(1,2-epoxy-1,2-dihydrophenyl)acetyl-CoA isomerase: BP422_14065, BP422_20770.
4. 2-Oxepin-2(3H)-ylideneacetyl-CoA <=> 3-Oxo-5,6-dehydrosuberyl-CoA semialdehyde. Reaction R09836. No gene is listed for this step.
5. 3-Oxo-5,6-dehydrosuberyl-CoA semialdehyde <=> 3-Oxo-5,6-dehydrosuberyl-CoA. Reaction R09820. No gene is listed for this step.
6. 3-Oxo-5,6-dehydrosuberyl-CoA <=> 5-Carboxy-2-pentenoyl-CoA. 3-Oxo-5,6-dehydrosuberyl-CoA + CoA <=> 5-Carboxy-2-pentenoyl-CoA + Acetyl-CoA (R09839, EC 2.3.1.223). Catalysed by 2-(1,2-epoxy-1,2-dihydrophenyl)acetyl-CoA isomerase: BP422_14065, BP422_20770.
7. 5-Carboxy-2-pentenoyl-CoA <=> (3S)-3-Hydroxyadipyl-CoA. 5-Carboxy-2-pentenoyl-CoA + H2O <=> (3S)-3-Hydroxyadipyl-CoA (R06942, EC 4.2.1.17). Catalysed by enoyl-CoA hydratase: BP422_20775.
8. (3S)-3-Hydroxyadipyl-CoA <=> 3-Oxoadipyl-CoA. (3S)-3-Hydroxyadipyl-CoA + NAD+ <=> 3-Oxoadipyl-CoA + NADH + H+ (R06941, EC 1.1.1.157). Catalysed by 3-hydroxybutyryl-CoA dehydrogenase: BP422_01135, BP422_09935, BP422_20760, BP422_20765, BP422_23165.
9. 3-Oxoadipyl-CoA <=> Succinyl-CoA. Succinyl-CoA + Acetyl-CoA <=> CoA + 3-Oxoadipyl-CoA (R00829, EC 2.3.1.16). Catalysed by acetyl-CoA acyltransferase: BP422_20305.

## Methylcitrate cycle (module M00982, partly present)
1. Oxaloacetate + Propanoyl-CoA <=> 2-Methylcitrate. 2-Methylcitrate + CoA <=> Propanoyl-CoA + Oxaloacetate + H2O (R00931, EC 2.3.3.5). Catalysed by 2-methylcitrate synthase: BP422_02080.
2. 2-Methylcitrate <=> 2-Methyl-trans-aconitate. Reaction R11263. No gene is listed for this step.
3. 2-Methyl-trans-aconitate <=> (Z)-But-2-ene-1,2,3-tricarboxylate. Reaction R11264. No gene is listed for this step.
4. (Z)-But-2-ene-1,2,3-tricarboxylate <=> (2S,3R)-3-Hydroxybutane-1,2,3-tricarboxylate. (2S,3R)-3-Hydroxybutane-1,2,3-tricarboxylate <=> (Z)-But-2-ene-1,2,3-tricarboxylate + H2O (R04425, EC 4.2.1.99). Catalysed by aconitate hydratase A / 2-methylisocitrate dehydratase: BP422_16760.
5. (2S,3R)-3-Hydroxybutane-1,2,3-tricarboxylate <=> Succinate. (2S,3R)-3-Hydroxybutane-1,2,3-tricarboxylate <=> Pyruvate + Succinate (R00409, EC 4.1.3.30). Catalysed by isocitrate/methylisocitrate lyase: BP422_25395.
6. Succinate <=> Fumarate. Reaction R02164 (BP422_03595, BP422_03600, BP422_03590), as in step 6 of module M00173.
7. Fumarate <=> (S)-Malate. Reaction R01082 (BP422_05990, BP422_23960), as in step 5 of module M00173.
8. (S)-Malate <=> Oxaloacetate. Reaction R00342 (BP422_02090, BP422_23670), as in step 4 of module M00173. Alternatively: (S)-Malate + Quinone <=> Oxaloacetate + Hydroquinone (R00361, EC 1.1.5.4). Catalysed by malate dehydrogenase (quinone): BP422_24765.

## Coenzyme M biosynthesis (module M00358, partly present)
1. Phosphoenolpyruvate <=> (2R)-O-Phospho-3-sulfolactate. (2R)-O-Phospho-3-sulfolactate <=> Sulfite + Phosphoenolpyruvate (R07476, EC 4.4.1.19). Catalysed by phosphosulfolactate synthase: BP422_06795.
2. (2R)-O-Phospho-3-sulfolactate <=> (2R)-3-Sulfolactate. (2R)-O-Phospho-3-sulfolactate + H2O <=> (2R)-3-Sulfolactate + Orthophosphate (R05789, EC 3.1.3.71). Catalysed by 2-phosphosulfolactate phosphatase: BP422_06790, BP422_10485.
3. (2R)-3-Sulfolactate <=> 3-Sulfopyruvate. (2R)-3-Sulfolactate + NAD+ <=> 3-Sulfopyruvate + NADH + H+ (R07136, EC 1.1.1.37). Catalysed by malate dehydrogenase: BP422_02090, BP422_23670.
4. 3-Sulfopyruvate <=> Sulfoacetaldehyde. Reaction R05774. No gene is listed for this step.
5. Sulfoacetaldehyde <=> Coenzyme M. Reaction R09153. No gene is listed for this step.

## Further reactions
  Acetyl-CoA <=> Malonyl-CoA. ATP + Acetyl-CoA + HCO3- <=> ADP + Orthophosphate + Malonyl-CoA (R00742, EC 6.4.1.2). Catalysed by acetyl-CoA carboxylase, biotin carboxylase subunit: BP422_06855, BP422_08610, BP422_14605; acetyl-CoA carboxylase carboxyl transferase subunit alpha: BP422_02045; acetyl-CoA carboxylase carboxyl transferase subunit beta: BP422_02040; acetyl-CoA carboxylase biotin carboxyl carrier protein: BP422_06850, BP422_08580, BP422_08605, BP422_14600.
  3-Hydroxypropionyl-CoA <=> Propenoyl-CoA. 3-Hydroxypropionyl-CoA <=> Propenoyl-CoA + H2O (R03045, EC 4.2.1.116, 4.2.1.17). Catalysed by enoyl-CoA hydratase: BP422_20775; 3-hydroxypropionyl-coenzyme A dehydratase: BP422_14620.
  Propanoyl-CoA <=> (S)-Methylmalonyl-CoA. ATP + Propanoyl-CoA + HCO3- <=> ADP + Orthophosphate + (S)-Methylmalonyl-CoA (R01859, EC 6.4.1.3). Catalysed by propionyl-CoA carboxylase beta subunit: BP422_08600.
  (S)-Methylmalonyl-CoA <=> (R)-Methylmalonyl-CoA. (R)-Methylmalonyl-CoA <=> (S)-Methylmalonyl-CoA (R02765, EC 5.1.99.1). Catalysed by methylmalonyl-CoA/ethylmalonyl-CoA epimerase: BP422_07070.
  (R)-Methylmalonyl-CoA <=> Succinyl-CoA (R00833, EC 5.4.99.2). Catalysed by methylmalonyl-CoA mutase: BP422_08585, BP422_08590.
  Crotonoyl-CoA <=> (S)-3-Hydroxybutanoyl-CoA. (S)-3-Hydroxybutanoyl-CoA <=> Crotonoyl-CoA + H2O (R03026, EC 4.2.1.17). Catalysed by enoyl-CoA hydratase: BP422_20775; enoyl-CoA hydratase: BP422_03515.
  (S)-3-Hydroxybutanoyl-CoA <=> Acetoacetyl-CoA. (S)-3-Hydroxybutanoyl-CoA + NAD+ <=> Acetoacetyl-CoA + NADH + H+ (R01975, EC 1.1.1.35). Catalysed by 3-hydroxyacyl-CoA dehydrogenase: BP422_20310.
  Acetoacetyl-CoA <=> Acetyl-CoA. 2 Acetyl-CoA <=> CoA + Acetoacetyl-CoA (R00238, EC 2.3.1.16, 2.3.1.9). Catalysed by acetyl-CoA C-acetyltransferase: BP422_03495, BP422_06220, BP422_20755, BP422_22960, BP422_23170; acetyl-CoA acyltransferase: BP422_20305.
  (R)-3-Hydroxybutanoyl-CoA <=> Crotonoyl-CoA. (R)-3-Hydroxybutanoyl-CoA <=> Crotonoyl-CoA + H2O (R03027, EC 4.2.1.55). Catalysed by 3-hydroxybutyryl-CoA dehydratase: BP422_08135.
  (2S)-Ethylmalonyl-CoA <=> (2R)-Ethylmalonyl-CoA (R09979, EC 5.1.99.1). Catalysed by methylmalonyl-CoA/ethylmalonyl-CoA epimerase: BP422_07070.
  Oxaloacetate + Acetyl-CoA <=> Citrate. Citrate + CoA <=> Acetyl-CoA + H2O + Oxaloacetate (R00351, EC 2.3.3.1, 2.3.3.5). Catalysed by citrate synthase: BP422_27685; 2-methylcitrate synthase: BP422_02080.
  Isocitrate <=> Oxalosuccinate. Isocitrate + NADP+ <=> Oxalosuccinate + NADPH + H+ (R01899, EC 1.1.1.42). Catalysed by isocitrate dehydrogenase: BP422_02085.
  Oxalosuccinate <=> 2-Oxoglutarate. Oxalosuccinate <=> 2-Oxoglutarate + CO2 (R00268, EC 1.1.1.42). Catalysed by isocitrate dehydrogenase: BP422_02085.
  2-Oxoglutarate <=> L-Glutamate. L-Glutamate + NADP+ + H2O <=> 2-Oxoglutarate + Ammonia + NADPH + H+ (R00248, EC 1.4.1.13). Catalysed by glutamate synthase (NADPH) large chain: BP422_08835.
  5-Aminopentanoate <=> 5-Oxopentanoate. 5-Aminopentanoate + 2-Oxoglutarate <=> 5-Oxopentanoate + L-Glutamate (R02274, EC 2.6.1.48). Catalysed by 4-aminobutyrate aminotransferase / (S)-3-amino-2-methylpropionate transaminase / 5-aminovalerate transaminase: BP422_24345.
  5-Oxopentanoate <=> Glutarate. 5-Oxopentanoate + NAD+ + H2O <=> Glutarate + NADH + H+ (R02401, EC 1.2.1.20). Catalysed by succinate-semialdehyde dehydrogenase / glutarate-semialdehyde dehydrogenase: gabD (BP422_20685).
  L-Lysine <=> D-Lysine (R00460, EC 5.1.1.10). Catalysed by amino-acid racemase: BP422_18170.
  Glycine <=> L-Serine. 5,10-Methylenetetrahydrofolate + Glycine + H2O <=> Tetrahydrofolate + L-Serine (R00945, EC 2.1.2.1). Catalysed by glycine hydroxymethyltransferase: BP422_08925, BP422_23020.
  Hydroxypyruvate <=> D-Glycerate. D-Glycerate + NAD+ <=> Hydroxypyruvate + NADH + H+ (R01388, EC 1.1.1.26). Catalysed by glyoxylate reductase: BP422_19730.
  D-Glycerate <=> 2-Phospho-D-glycerate. D-Glycerate + ATP <=> 2-Phospho-D-glycerate + ADP (R08572, EC 2.7.1.165). Catalysed by glycerate 2-kinase: BP422_21390.
  2-Phospho-D-glycerate <=> Phosphoenolpyruvate. 2-Phospho-D-glycerate <=> Phosphoenolpyruvate + H2O (R00658, EC 4.2.1.11). Catalysed by enolase 1/2/3: BP422_22165.
  Acetate <=> Acetyl-CoA. ATP + Acetate + CoA <=> AMP + Diphosphate + Acetyl-CoA (R00235, EC 6.2.1.1). Catalysed by acetyl-CoA synthetase: BP422_05745, BP422_08170.
  Formate + Tetrahydrofolate <=> 10-Formyltetrahydrofolate. Tetrahydrofolate + Formate + ATP <=> ADP + Orthophosphate + 10-Formyltetrahydrofolate (R00943, EC 6.3.4.3). Catalysed by formate--tetrahydrofolate ligase: BP422_23785.
  10-Formyltetrahydrofolate <=> 5,10-Methenyltetrahydrofolate. 5,10-Methenyltetrahydrofolate + H2O <=> 10-Formyltetrahydrofolate + H+ (R01655, EC 3.5.4.9). Catalysed by methylenetetrahydrofolate dehydrogenase (NADP+) / methenyltetrahydrofolate cyclohydrolase: BP422_06885.
  5,10-Methenyltetrahydrofolate <=> 5,10-Methylenetetrahydrofolate. 5,10-Methylenetetrahydrofolate + NADP+ <=> 5,10-Methenyltetrahydrofolate + NADPH (R01220, EC 1.5.1.5). Catalysed by methylenetetrahydrofolate dehydrogenase (NADP+) / methenyltetrahydrofolate cyclohydrolase: BP422_06885.
  5,10-Methylenetetrahydrofolate <=> 5-Methyltetrahydrofolate. 5-Methyltetrahydrofolate + NAD+ <=> 5,10-Methylenetetrahydrofolate + NADH + H+ (R07168, EC 1.5.1.54). Catalysed by methionine synthase / methylenetetrahydrofolate reductase (NADH): BP422_06255.
  L-Aspartate <=> 4-Phospho-L-aspartate. ATP + L-Aspartate <=> ADP + 4-Phospho-L-aspartate (R00480, EC 2.7.2.4). Catalysed by aspartate kinase: BP422_03580, BP422_12490, BP422_20020.
  4-Phospho-L-aspartate <=> L-Aspartate 4-semialdehyde. L-Aspartate 4-semialdehyde + Orthophosphate + NADP+ <=> 4-Phospho-L-aspartate + NADPH + H+ (R02291, EC 1.2.1.11). Catalysed by aspartate-semialdehyde dehydrogenase: BP422_12495.
